Nitrotoluene degradation in Mycobacterium saskatchewanense
Subsystem of 220927.3 (emmamglass/ProbioticsAndWomensHealth), a genome-scale metabolic model of Mycobacterium saskatchewanense. It holds 4 reactions and 2 genes.
The model file names no subsystems; reactions are grouped by the subsystem or pathway that their identifiers have in BiGG, VMH, KEGG or MetaCyc, so a group may be only a fragment of its pathway.
Identifiers like mmal:CKJ54_02455 are KEGG genes, often of other species, which seem to stand in for this genome's matching genes.

- 2,4-Diamino-6-nitrotoluene + Acetyl-CoA -> 4-Acetamido-2-amino-6-nitrotoluene + CoA in the cytosol. acetyl-CoA:2,4-diamino-6-nitrotoluene N-acetyltransferase (EC 2.3.1.5), encoded by mmal:CKJ54_02455.
- Trinitrotoluene + 2 NADPH + 2 H+ <-> 4-Hydroxylamino-2,6-dinitrotoluene + H2O + 2 NADP in the cytosol. rxn07804 (EC 1.-.-.-), encoded by bww:bwei_1310.
- 2 NADH + 2 H+ + Trinitrotoluene <-> H2O + 2 NAD + 4-Hydroxylamino-2,6-dinitrotoluene in the cytosol. rxn07807 (EC 1.-.-.-), encoded by bww:bwei_1310.
- 2 NADH + 2 H+ + Trinitrotoluene <-> 2-Hydroxylamino-4,6-dinitrotoluene + H2O + 2 NAD in the cytosol. rxn07832 (EC 1.-.-.-), encoded by bww:bwei_1310.